Nicotinate and nicotinamide metabolism in an organism or community that the file does not name
Subsystem of SRR9219983.asm1 (Gibbons-Lab/2021_microbiome_course_data), a genome-scale metabolic model of an organism or community that the file does not name. It holds 3 reactions and 2 genes.
The model file names no subsystems; reactions are grouped by the subsystem or pathway that their identifiers have in BiGG, VMH, KEGG or MetaCyc, so a group may be only a fragment of its pathway.

- L-Aspartate + NAD+ -> 2 H+ + Iminoaspartate + NADH in the cytosol. L-aspartate oxidase (EC 1.4.1.21), encoded by k141_97_16.
- L-Aspartate + NADP+ -> 2 H+ + Iminoaspartate + NADPH in the cytosol. L-aspartate oxidase (EC 1.4.1.21), encoded by k141_97_16.
- H+ + Nicotinate + 5-Phospho-alpha-D-ribose 1-diphosphate <-> Nicotinate D-ribonucleotide + Diphosphate in the cytosol. NAPRTase (rev) (EC 2.4.2.11), encoded by k141_157_112.

Genes: k141_97_16, k141_157_112